Monobactam biosynthesis - Staphylococcus aureus subsp. aureus LGA251 (MRSA)
KEGG pathway suf00261
Organism: Staphylococcus aureus subsp. aureus LGA251 (MRSA) (Prokaryotes > Bacteria > Bacilli > Staphylococcus)
Projected from a reference pathway through KEGG orthologs, so not all of it need apply to this organism.
Class: Metabolism > Biosynthesis of other secondary metabolites

## Reactions
L-Aspartate => 4-Phospho-L-aspartate. ATP + L-Aspartate <=> ADP + 4-Phospho-L-aspartate (R00480, EC 2.7.2.4). Catalysed by aspartate kinase: SARLGA251_12360, lysC (SARLGA251_13090).
Pyruvate + L-Aspartate 4-semialdehyde => (2S,4S)-4-Hydroxy-2,3,4,5-tetrahydrodipicolinate. L-Aspartate 4-semialdehyde + Pyruvate <=> (2S,4S)-4-Hydroxy-2,3,4,5-tetrahydrodipicolinate + H2O (R10147, EC 4.3.3.7). Catalysed by 4-hydroxy-tetrahydrodipicolinate synthase: dapA (SARLGA251_13110).
(2S,4S)-4-Hydroxy-2,3,4,5-tetrahydrodipicolinate => 2,3,4,5-Tetrahydrodipicolinate. 2,3,4,5-Tetrahydrodipicolinate + NAD+ + H2O <=> (2S,4S)-4-Hydroxy-2,3,4,5-tetrahydrodipicolinate + NADH + H+ (R04198, EC 1.17.1.8). Catalysed by 4-hydroxy-tetrahydrodipicolinate reductase: dapB (SARLGA251_13120).
(2S,4S)-4-Hydroxy-2,3,4,5-tetrahydrodipicolinate => 2,3,4,5-Tetrahydrodipicolinate. 2,3,4,5-Tetrahydrodipicolinate + NADP+ + H2O <=> (2S,4S)-4-Hydroxy-2,3,4,5-tetrahydrodipicolinate + NADPH + H+ (R04199, EC 1.17.1.8). Catalysed by 4-hydroxy-tetrahydrodipicolinate reductase: dapB.

## Other genes on the map
asd (SARLGA251_13100): aspartate semialdehyde dehydrogenase [K00133; EC 1.2.1.11]
